28129.60 (emmamglass/PATHGENN): Benzoate degradation
Organism: Prevotella denticola
3 reactions and 1 gene.
The model file names no subsystems; reactions are grouped by the subsystem or pathway that their identifiers have in BiGG, VMH, KEGG or MetaCyc, so a group may be only a fragment of its pathway.
Identifiers like sdj:NCTC13534_00262 are KEGG genes, often of other species, which seem to stand in for this genome's matching genes.

- Catechol + O2 → 2-Hydroxymuconic semialdehyde + H+ in the cytosol. Catechol:oxygen 2,3-oxidoreductase(decyclizing) (EC 1.13.11.2), encoded by sdj:NCTC13534_00262.
- 3-Sulfocatechol + H2O + O2 → 2-Hydroxymuconate + 2 H+ + Sulfite in the cytosol. 2,3-dihydroxybenzenesulfonate 2,3-dioxygenase (EC 1.13.11.2), encoded by sdj:NCTC13534_00262.
- NADH + O2 + H+ + 4-Hydroxybenzoate → Protocatechuate + H2O + NAD in the cytosol. 4-Hydroxybenzoate,Nadh:Oxygen Oxidoreductase (3-Hydroxylating) (EC 1.14.13.33), no gene assigned.